One subsystem of KBase model GCF_002211765.1, a genome-scale metabolic model of Idiomarina piscisalsi: 12 reactions and 8 genes.
The model file names no subsystems; reactions are grouped by the subsystem or pathway that their identifiers have in BiGG, VMH, KEGG or MetaCyc, so a group may be only a fragment of its pathway.

1. dimethyallyl diphosphate:NADP+ oxidoreductase, EC 1.17.1.2
   NADPH + H+ + 1-Hydroxy-2-methyl-2-butenyl 4-diphosphate → H2O + NADP + DMAPP  (cytosol)
   Genes: CEW91_RS09030

2. Dimethylallyl-diphosphate:isopentenyl-diphosphate, EC 2.5.1.1
   Isopentenyldiphosphate + DMAPP → PPi + H+ + Geranyldiphosphate  (cytosol)
   Genes: CEW91_RS02470 and CEW91_RS10230

3. Geranyl-diphosphate:isopentenyl-diphosphate geranyltrans-transferase, EC 2.5.1.10
   Isopentenyldiphosphate + Geranyldiphosphate → PPi + H+ + Farnesyldiphosphate  (cytosol)
   Genes: CEW91_RS02470 and CEW91_RS10230

4. trans,trans-Farnesyl-diphosphate:isopentenyl-diphosphate farnesyltranstransferase, EC 2.5.1.29
   Isopentenyldiphosphate + Farnesyldiphosphate → PPi + H+ + Geranylgeranyl diphosphate  (cytosol)
   Genes: CEW91_RS10230

5. Undecaprenyl diphosphate synthase, EC 2.5.1.31
   8 Isopentenyldiphosphate + Farnesyldiphosphate ⇌ 8 PPi + 8 H+ + Bactoprenyl diphosphate  (cytosol)
   Genes: CEW91_RS07545

6. 1-Deoxy-D-xylulose-5-phosphate isomeroreductase, EC 1.1.1.267
   NADP + 2-C-methyl-D-erythritol4-phosphate ⇌ NADPH + H+ + 1-deoxy-D-xylulose5-phosphate  (cytosol)
   Genes: CEW91_RS07535

7. 1-hydroxy-2-methyl-2-(E)-butenyl 4-diphosphate reductase (dmpp), EC 1.17.1.2
   NADH + H+ + 1-Hydroxy-2-methyl-2-butenyl 4-diphosphate → H2O + NAD + DMAPP  (cytosol)
   Genes: CEW91_RS09030

8. isopentenyl-diphosphate:NAD+ oxidoreductase, EC 1.17.1.2
   NADH + H+ + 1-Hydroxy-2-methyl-2-butenyl 4-diphosphate → H2O + NAD + Isopentenyldiphosphate  (cytosol)
   Genes: CEW91_RS09030

9. CTP: 2-C-Methyl-D-erythritol 4-phosphate cytidylyltransferase, EC 2.7.7.60
   CTP + 2-C-methyl-D-erythritol4-phosphate ⇌ PPi + 4--cytidine5-diphospho-2-C-methyl-D-erythritol  (cytosol)
   Genes: CEW91_RS07220

10. ATP:4-(Cytidine 5'-diphospho)-2-C-methyl-D-erythritol 2-phosphotransferase, EC 2.7.1.148
   ATP + 4--cytidine5-diphospho-2-C-methyl-D-erythritol ⇌ ADP + H+ + 2-phospho-4--cytidine5-diphospho-2-C-methyl-D-erythritol  (cytosol)
   Genes: CEW91_RS07980

11. 2-Phospho-4-(cytidine 5'-diphospho)-2-C-methyl-D-erythritol CMP-lyase (cyclizing), EC 4.6.1.12
   2-phospho-4--cytidine5-diphospho-2-C-methyl-D-erythritol ⇌ CMP + 2-C-methyl-D-erythritol2-4-cyclodiphosphate  (cytosol)
   Genes: CEW91_RS07215

12. isopentenyl-diphosphate:NAD(P)+ oxidoreductase, EC 1.17.1.2
   NADPH + H+ + 1-Hydroxy-2-methyl-2-butenyl 4-diphosphate → H2O + NADP + Isopentenyldiphosphate  (cytosol)
   Genes: CEW91_RS09030

Subsystem: Terpenoid backbone biosynthesis